Folate metabolism in Acidaminococcus fermentans DSM 20731
Subsystem of Acidaminococcus fermentans DSM 20731 (complicatedZ/CGP), a genome-scale metabolic model of Acidaminococcus fermentans DSM 20731. It holds 21 reactions and 15 genes.
The model file names no subsystems; reactions are grouped by the subsystem or pathway that their identifiers have in BiGG, VMH, KEGG or MetaCyc, so a group may be only a fragment of its pathway.

1. alkaline phosphatase (Dihydroneopterin) (AKP1), EC 3.1.3.1
   7,8-dihydroneopterin 3-triphosphate(4-) + 3 H2O -> Dihydroneopterin + 2 H+ + 3 phosphate  (cytosol)
   Genes: g.2555.peg.252

2. dihydroneopterin aldolase (DHNPA), EC 4.1.2.25
   Dihydroneopterin -> 2-Amino-4-hydroxy-6-hydroxymethyl-7,8-dihydropteridine + glycolaldehyde  (cytosol)
   Genes: 591001.3.1200_8.peg

3. dihydropteroate synthase (DHPS), EC 2.5.1.15
   2-Amino-4-hydroxy-6-hydroxymethyl-7,8-dihydropteridine + 4-Aminobenzoate -> Dihydropteroate + H2O  (cytosol)
   Genes: g.2555.peg.107

4. dihydrofolate synthase (DHFS), EC 6.3.2.12
   ATP + Dihydropteroate + L-glutamate -> ADP + 7,8-Dihydrofolate + H+ + phosphate  (cytosol)
   Genes: 591001.3.423_11_19.peg

5. 2-amino-4-hydroxy-6-hydroxymethyldihydropteridine diphosphokinase (HPPK), EC 2.7.6.3
   2-Amino-4-hydroxy-6-hydroxymethyl-7,8-dihydropteridine + ATP -> 2-Amino-4-hydroxy-6-hydroxymethyl-7,8-dihydropteridine diphosphate + AMP + H+  (cytosol)
   Genes: 591001.3.1197.peg

6. dihydropteroate synthase (FOLD3), EC 2.5.1.15
   2-Amino-4-hydroxy-6-hydroxymethyl-7,8-dihydropteridine diphosphate + 4-Aminobenzoate -> Dihydropteroate + Diphosphate  (cytosol)
   Genes: 591001.3.1198_16.peg

7. dihydroneopterin aldolase (DHNPA2), EC 4.1.2.25
   Dihydroneopterin -> 6-hydroxymethyl dihydropterin + glycolaldehyde  (cytosol)
   Genes: 591001.3.peg.1200

8. 6-hydroxymethyl-dihydropterin pyrophosphokinase (HPPK2), EC 2.7.6.3
   6-hydroxymethyl dihydropterin + ATP -> 6-hydroxymethyl-dihydropterin pyrophosphate + AMP + H+  (cytosol)
   Genes: 591001.3.peg.1197

9. dihydropteroate synthase (DHPS2), EC 2.5.1.15
   4-Aminobenzoate + 6-hydroxymethyl-dihydropterin pyrophosphate -> Dihydropteroate + Diphosphate  (cytosol)
   Genes: 591001.3.peg.1198

10. Dihydroneopterin triphosphate pyrophosphatase (DNTPPA), EC 3.6.1.-
   7,8-dihydroneopterin 3-triphosphate(4-) + H2O -> Dihydroneopterin monophosphate + H+ + Diphosphate  (cytosol)

11. Dihydroneopterin monophosphate dephosphorylase (DNMPPA), EC 3.6.1.-
   Dihydroneopterin monophosphate + H2O -> Dihydroneopterin + phosphate  (cytosol)

12. Folylpolyglutamate Synthetase (FPGS), EC 6.3.2.17
   ATP + 4 L-glutamate + 5,6,7,8-Tetrahydrofolate -> pentaglutamyl folate (THF) + ADP + 3 H2O + H+ + phosphate  (cytosol)
   Genes: 591001.3.peg.423

13. TetrahydrofolateL-glutamate gamma-ligase (ADP-forming) (FPGS_tm), EC 6.3.2.17
   ATP + L-glutamate + 5,6,7,8-Tetrahydrofolate -> ADP + H+ + phosphate + Tetrahydrofolyl-[Glu](2)  (cytosol)
   Genes: 591001.3.423_11_19.peg

14. 5-Formethyltetrahydrofolate Cyclo-Ligase (FTHFCL), EC 6.3.3.2
   5-formyltetrahydrofolate(2-) + ATP -> ADP + 5,10-Methenyltetrahydrofolate + phosphate  (cytosol)
   Genes: g.2555.peg.292

15. Glycine Cleavage System (GLYCL), EC 2.1.2.10
   Glycine + NAD+ + 5,6,7,8-Tetrahydrofolate -> CO2 + 5,10-Methylenetetrahydrofolate + NADH + Ammonium  (cytosol)
   Genes: g.2555.peg.560

16. GTP 7, 8-8, 9-Dihydrolase (r0120), EC 3.5.4.16
   GTP + H2O -> Formamidopyrimidine nucleoside triphosphate  (cytosol)
   Genes: g.2555.peg.716

17. Formamidopyrimidine Nucleoside Triphosphate 7, 8-8, 9-Dihydrolase (r0775), EC 3.5.4.16
   Formamidopyrimidine nucleoside triphosphate + H2O -> 2,5-Diaminopyrimidine nucleoside triphosphate + Formate + H+  (cytosol)
   Genes: g.2555.peg.716

18. GTP 7, 8-8, 9-Dihydrolase (r0777), EC 3.5.4.16
   2,5-Diaminopyrimidine nucleoside triphosphate -> 2,5-Diamino-6-(5-triphosphoryl-3,4-trihydroxy-2-oxopentyl)- amino-4-oxopyrimidine  (cytosol)
   Genes: g.2555.peg.716

19. Formate-Tetrahydrofolate Ligase (FTHFL), EC 6.3.2.17
   ATP + Formate + 5,6,7,8-Tetrahydrofolate -> 10-Formyltetrahydrofolate + ADP + phosphate  (cytosol)
   Genes: g.2555.peg.1449

20. Folylpolyglutamate Synthetase (10Fthf) (FPGS7), EC 6.3.2.17
   10-Formyltetrahydrofolate + ATP + 4 L-glutamate -> 10-formyltetrahydrofolate-[Glu](5) + ADP + 3 H2O + H+ + phosphate  (cytosol)
   Genes: g.2555.peg.1400 and g.2555.peg.1400

21. 2-Amino-4-Hydroxy-6- (Erythro-1, 2, 3-Trihydroxypropyl) Dihydropteridine Triphosphate 7, 8-8, 9-Dihydrolase (r0708), EC 3.5.4.16
   7,8-dihydroneopterin 3-triphosphate(4-) + H2O -> 2,5-Diamino-6-(5-triphosphoryl-3,4-trihydroxy-2-oxopentyl)- amino-4-oxopyrimidine  (cytosol)
   Genes: g.2555.peg.716